Fatty acid synthesis in Bacteroides thetaiotaomicron VPI-5482
Subsystem of AGORA 1.03 Bacteroides thetaiotaomicron VPI-5482, a genome-scale metabolic model of Bacteroides thetaiotaomicron VPI-5482. It holds 117 reactions and 14 genes.

1. 2-methylpropionyl-ACPmalonyl-[acyl-carrier-protein] C-acyltransferase (decarboxylating)
   2-methylpropionyl-ACP,isobutyryl-ACP + H+ + Malonyl-[acyl-carrier protein] => 4-methyl-3-oxo-pentanoyl-ACP + acyl carrier protein + CO2  (cytosol)
   Genes: (6666666.58896.peg.134 or 6666666.58896.peg.4088) and 6666666.58896.peg.3589

2. 4-methyl-3-oxo-pentanoyl-ACPNADP+ oxidoreductase
   4-methyl-3-oxo-pentanoyl-ACP + H+ + NADPH <=> 4-methyl-3-hydroxy-pentanoyl-ACP + NADP+  (cytosol)
   Genes: 6666666.58896.peg.2043 or 6666666.58896.peg.4021 or 6666666.58896.peg.1024 or 6666666.58896.peg.2546

3. 4-methyl-3-hydroxy-pentanoyl-ACP hydro-lyase
   4-methyl-3-hydroxy-pentanoyl-ACP => 4-methyl-trans-pent-2-enoyl-ACP + H2O  (cytosol)
   Genes: 6666666.58896.peg.4486

4. 4-methyl-trans-pent-2-enoyl-ACPNAD+ oxidoreductase (A-specific)
   4-methyl-trans-pent-2-enoyl-ACP + H+ + NADH => 4-methyl-pentanoyl-ACP + NAD+  (cytosol)
   Genes: 6666666.58896.peg.4469

5. 4-methyl-pentanoyl-ACPmalonyl-[acyl-carrier-protein] C-acyltransferase (decarboxylating)
   4-methyl-pentanoyl-ACP + H+ + Malonyl-[acyl-carrier protein] => 6-methyl-3-oxo-heptanoyl-ACP + acyl carrier protein + CO2  (cytosol)
   Genes: (6666666.58896.peg.134 or 6666666.58896.peg.4088) and 6666666.58896.peg.3589

6. 6-methyl-3-oxo-heptanoyl-ACPNADP+ oxidoreductase
   6-methyl-3-oxo-heptanoyl-ACP + H+ + NADPH <=> 6-methyl-3-hydroxy-heptanoyl-ACP + NADP+  (cytosol)
   Genes: 6666666.58896.peg.2043 or 6666666.58896.peg.4021 or 6666666.58896.peg.1024 or 6666666.58896.peg.2546

7. 6-methyl-3-hydroxy-heptanoyl-ACP hydro-lyase
   6-methyl-3-hydroxy-heptanoyl-ACP => 6-methyl-trans-hept-2-enoyl-ACP + H2O  (cytosol)
   Genes: 6666666.58896.peg.4486

8. 6-methyl-trans-hept-2-enoyl-ACPNAD+ oxidoreductase (A-specific)
   6-methyl-trans-hept-2-enoyl-ACP + H+ + NADH => 6-methyl-heptanoyl-ACP + NAD+  (cytosol)
   Genes: 6666666.58896.peg.4469

9. 6-methyl-heptanoyl-ACPmalonyl-[acyl-carrier-protein] C-acyltransferase (decarboxylating)
   6-methyl-heptanoyl-ACP + H+ + Malonyl-[acyl-carrier protein] => 8-methyl-3-oxo-nonanoyl-ACP + acyl carrier protein + CO2  (cytosol)
   Genes: (6666666.58896.peg.134 or 6666666.58896.peg.4088) and 6666666.58896.peg.3589

10. 8-methyl-3-oxo-nonanoyl-ACPNADP+ oxidoreductase
   8-methyl-3-oxo-nonanoyl-ACP + H+ + NADPH <=> 8-methyl-3-hydroxy-nonanoyl-ACP + NADP+  (cytosol)
   Genes: 6666666.58896.peg.2043 or 6666666.58896.peg.4021 or 6666666.58896.peg.1024 or 6666666.58896.peg.2546

11. 8-methyl-3-hydroxy-nonanoyl-ACP hydro-lyase
   8-methyl-3-hydroxy-nonanoyl-ACP => 8-methyl-trans-non-2-enoyl-ACP + H2O  (cytosol)
   Genes: 6666666.58896.peg.4486

12. 8-methyl-trans-non-2-enoyl-ACPNAD+ oxidoreductase (A-specific)
   8-methyl-trans-non-2-enoyl-ACP + H+ + NADH => 8-methyl-nonanoyl-ACP + NAD+  (cytosol)
   Genes: 6666666.58896.peg.4469

13. 8-methyl-nonanoyl-ACPmalonyl-[acyl-carrier-protein] C-acyltransferase (decarboxylating)
   8-methyl-nonanoyl-ACP + H+ + Malonyl-[acyl-carrier protein] => 10-methyl-3-oxo-undecanoyl-ACP + acyl carrier protein + CO2  (cytosol)
   Genes: (6666666.58896.peg.134 or 6666666.58896.peg.4088) and 6666666.58896.peg.3589

14. 10-methyl-3-oxo-undecanoyl-ACPNADP+ oxidoreductase
   10-methyl-3-oxo-undecanoyl-ACP + H+ + NADPH <=> 10-methyl-3-hydroxy-undecanoyl-ACP + NADP+  (cytosol)
   Genes: 6666666.58896.peg.2043 or 6666666.58896.peg.4021 or 6666666.58896.peg.1024 or 6666666.58896.peg.2546

15. 10-methyl-3-hydroxy-undecanoyl-ACP hydro-lyase
   10-methyl-3-hydroxy-undecanoyl-ACP => 10-methyl-trans-undec-2-enoyl-ACP + H2O  (cytosol)
   Genes: 6666666.58896.peg.4486

16. 10-methyl-trans-undec-2-enoyl-ACPNAD+ oxidoreductase (A-specific)
   10-methyl-trans-undec-2-enoyl-ACP + H+ + NADH => 10-methyl-undecanoyl-ACP + NAD+  (cytosol)
   Genes: 6666666.58896.peg.4469

17. 10-methyl-undecanoyl-ACPmalonyl-[acyl-carrier-protein] C-acyltransferase (decarboxylating)
   10-methyl-undecanoyl-ACP + H+ + Malonyl-[acyl-carrier protein] => 12-methyl-3-oxo-tridecanoyl-ACP + acyl carrier protein + CO2  (cytosol)
   Genes: (6666666.58896.peg.134 or 6666666.58896.peg.4088) and 6666666.58896.peg.3589

18. 12-methyl-3-oxo-tridecanoyl-ACPNADP+ oxidoreductase
   12-methyl-3-oxo-tridecanoyl-ACP + H+ + NADPH <=> 12-methyl-3-hydroxy-tridecanoyl-ACP + NADP+  (cytosol)
   Genes: 6666666.58896.peg.2043 or 6666666.58896.peg.4021 or 6666666.58896.peg.1024 or 6666666.58896.peg.2546

19. 12-methyl-3-hydroxy-tridecanoyl-ACP hydro-lyase
   12-methyl-3-hydroxy-tridecanoyl-ACP => 12-methyl-trans-tridec-2-enoyl-ACP + H2O  (cytosol)
   Genes: 6666666.58896.peg.4486

20. 12-methyl-trans-tridec-2-enoyl-ACPNAD+ oxidoreductase (A-specific)
   12-methyl-trans-tridec-2-enoyl-ACP + H+ + NADH => 12-methyl-tridecanoyl-ACP + NAD+  (cytosol)
   Genes: 6666666.58896.peg.4469

21. 12-methyl-tridecanoyl-ACPmalonyl-[acyl-carrier-protein] C-acyltransferase (decarboxylating)
   12-methyl-tridecanoyl-ACP + H+ + Malonyl-[acyl-carrier protein] => 14-methyl-3-oxo-pentadecanoyl-ACP + acyl carrier protein + CO2  (cytosol)
   Genes: (6666666.58896.peg.134 or 6666666.58896.peg.4088) and 6666666.58896.peg.3589

22. 14-methyl-3-oxo-pentadecanoyl-ACPNADP+ oxidoreductase
   14-methyl-3-oxo-pentadecanoyl-ACP + H+ + NADPH <=> 14-methyl-3-hydroxy-pentadecanoyl-ACP + NADP+  (cytosol)
   Genes: 6666666.58896.peg.2043 or 6666666.58896.peg.4021 or 6666666.58896.peg.1024 or 6666666.58896.peg.2546

23. 14-methyl-3-hydroxy-pentadecanoyl-ACP hydro-lyase
   14-methyl-3-hydroxy-pentadecanoyl-ACP => 14-methyl-trans-pentadec-2-enoyl-ACP + H2O  (cytosol)
   Genes: 6666666.58896.peg.4486

24. 14-methyl-trans-pentadec-2-enoyl-ACPNAD+ oxidoreductase (A-specific)
   14-methyl-trans-pentadec-2-enoyl-ACP + H+ + NADH => 14-methyl-pentadecanoyl-ACP + NAD+  (cytosol)
   Genes: 6666666.58896.peg.4469

25. acyl-[acyl-carrier-protein] synthetase  (n-C12:0), EC 6.2.1.
   acyl carrier protein + ATP + laurate => AMP + Dodecanoyl-ACP (n-C12:0ACP) + Diphosphate  (cytosol)

26. 3-oxoacyl-[acyl-carrier-protein] synthase (n-C14:0), EC 2.3.1.86
   Dodecanoyl-ACP (n-C12:0ACP) + H+ + Malonyl-[acyl-carrier protein] => 3-Oxotetradecanoyl-[acyl-carrier protein] + acyl carrier protein + CO2  (cytosol)
   Genes: (6666666.58896.peg.134 or 6666666.58896.peg.4088) and 6666666.58896.peg.3589

27. 3-oxoacyl-[acyl-carrier-protein] reductase (n-C14:0), EC 1.1.1.100, 2.3.1.-, 2.3.1.85
   3-Oxotetradecanoyl-[acyl-carrier protein] + H+ + NADPH <=> (R)-3-Hydroxytetradecanoyl-[acyl-carrier protein] + NADP+  (cytosol)
   Genes: 6666666.58896.peg.2043 or 6666666.58896.peg.4021 or 6666666.58896.peg.1024 or 6666666.58896.peg.2546

28. 3-hydroxyacyl-[acyl-carrier-protein] dehydratase (n-C14:0), EC 2.3.1.-, 2.3.1.85, 2.3.1.86
   (R)-3-Hydroxytetradecanoyl-[acyl-carrier protein] => H2O + trans-Tetradec-2-enoyl-[acyl-carrier protein]  (cytosol)
   Genes: 6666666.58896.peg.4486

29. enoyl-[acyl-carrier-protein] reductase (NADH) (n-C14:0), EC 2.3.1.-
   H+ + NADH + trans-Tetradec-2-enoyl-[acyl-carrier protein] => Myristoyl-ACP (n-C14:0ACP) + NAD+  (cytosol)
   Genes: 6666666.58896.peg.4469

30. 3-oxoacyl-[acyl-carrier-protein] synthase (n-C16:0), EC 2.3.1.86
   H+ + Malonyl-[acyl-carrier protein] + Myristoyl-ACP (n-C14:0ACP) => 3-Oxohexadecanoyl-[acyl-carrier protein] + acyl carrier protein + CO2  (cytosol)
   Genes: (6666666.58896.peg.134 or 6666666.58896.peg.4088) and 6666666.58896.peg.3589

31. 3-oxoacyl-[acyl-carrier-protein] reductase (n-C16:0), EC 1.1.1.100, 2.3.1.-, 2.3.1.85
   3-Oxohexadecanoyl-[acyl-carrier protein] + H+ + NADPH <=> R-3-hydroxypalmitoyl-[acyl-carrier protein] + NADP+  (cytosol)
   Genes: 6666666.58896.peg.2043 or 6666666.58896.peg.4021 or 6666666.58896.peg.1024 or 6666666.58896.peg.2546

32. 3-hydroxyacyl-[acyl-carrier-protein] dehydratase (n-C16:0), EC 2.3.1.-, 2.3.1.85, 2.3.1.86
   R-3-hydroxypalmitoyl-[acyl-carrier protein] => H2O + trans-Hexadec-2-enoyl-[acyl-carrier protein]  (cytosol)
   Genes: 6666666.58896.peg.4486

33. enoyl-[acyl-carrier-protein] reductase (NADH) (n-C16:0), EC 1.3.1.9
   H+ + NADH + trans-Hexadec-2-enoyl-[acyl-carrier protein] => NAD+ + Palmitoyl-ACP (n-C16:0ACP)  (cytosol)
   Genes: 6666666.58896.peg.4469

34. 3-oxoacyl-[acyl-carrier-protein] synthase (n-C18:0), EC 2.3.1.41
   H+ + Malonyl-[acyl-carrier protein] + Palmitoyl-ACP (n-C16:0ACP) => 3-Oxooctadecanoyl-[acyl-carrier protein] + acyl carrier protein + CO2  (cytosol)
   Genes: (6666666.58896.peg.134 or 6666666.58896.peg.4088) and 6666666.58896.peg.3589

35. 3-oxoacyl-[acyl-carrier-protein] reductase (n-C18:0), EC 1.1.1.100
   3-Oxooctadecanoyl-[acyl-carrier protein] + H+ + NADPH <=> (R)-3-Hydroxyoctadecanoyl-[acyl-carrier protein] + NADP+  (cytosol)
   Genes: 6666666.58896.peg.2043 or 6666666.58896.peg.4021 or 6666666.58896.peg.1024 or 6666666.58896.peg.2546

36. 3-hydroxyacyl-[acyl-carrier-protein] dehydratase (n-C18:0), EC 2.3.1.-, 4.2.1.-, 4.2.1.61
   (R)-3-Hydroxyoctadecanoyl-[acyl-carrier protein] => H2O + trans-octadec-2-enoyl-[acyl-carrier protein]  (cytosol)
   Genes: 6666666.58896.peg.4486

37. enoyl-[acyl-carrier-protein] reductase (NADH) (n-C18:0), EC 1.3.1.9
   H+ + NADH + trans-octadec-2-enoyl-[acyl-carrier protein] => NAD+ + Octadecanoyl-ACP (n-C18:0ACP)  (cytosol)
   Genes: 6666666.58896.peg.4469

38. 3-hydroxy-palmetoyl-ACP synthesis
   2 H+ + Malonyl-[acyl-carrier protein] + Myristoyl-ACP (n-C14:0ACP) + NADPH => R-3-hydroxypalmitoyl-[acyl-carrier protein] + acyl carrier protein + CO2 + NADP+  (cytosol)

39. 3-methylbutanoyl-ACPmalonyl-[acyl-carrier-protein] C-acyltransferase (decarboxylating)
   3-methylbutanoyl-ACP,isovaleryl-ACP + H+ + Malonyl-[acyl-carrier protein] => 5-methyl-3-oxo-hexanoyl-ACP + acyl carrier protein + CO2  (cytosol)
   Genes: (6666666.58896.peg.134 or 6666666.58896.peg.4088) and 6666666.58896.peg.3589

40. 5-methyl-3-oxo-hexanoyl-ACPNADP+ oxidoreductase
   5-methyl-3-oxo-hexanoyl-ACP + H+ + NADPH <=> 5-methyl-3-hydroxy-hexanoyl-ACP + NADP+  (cytosol)
   Genes: 6666666.58896.peg.2043 or 6666666.58896.peg.4021 or 6666666.58896.peg.1024 or 6666666.58896.peg.2546

41. 5-methyl-3-hydroxy-hexanoyl-ACP hydro-lyase
   5-methyl-3-hydroxy-hexanoyl-ACP => 5-methyl-trans-hex-2-enoyl-ACP + H2O  (cytosol)
   Genes: 6666666.58896.peg.4486

42. 5-methyl-trans-hex-2-enoyl-ACPNAD+ oxidoreductase (A-specific)
   5-methyl-trans-hex-2-enoyl-ACP + H+ + NADH => 5-methyl-hexanoyl-ACP + NAD+  (cytosol)
   Genes: 6666666.58896.peg.4469

43. 5-methyl-hexanoyl-ACPmalonyl-[acyl-carrier-protein] C-acyltransferase (decarboxylating)
   5-methyl-hexanoyl-ACP + H+ + Malonyl-[acyl-carrier protein] => 7-methyl-3-oxo-octanoyl-ACP + acyl carrier protein + CO2  (cytosol)
   Genes: (6666666.58896.peg.134 or 6666666.58896.peg.4088) and 6666666.58896.peg.3589

44. 7-methyl-3-oxo-octanoyl-ACPNADP+ oxidoreductase
   7-methyl-3-oxo-octanoyl-ACP + H+ + NADPH <=> 7-methyl-3-hydroxy-octanoyl-ACP + NADP+  (cytosol)
   Genes: 6666666.58896.peg.2043 or 6666666.58896.peg.4021 or 6666666.58896.peg.1024 or 6666666.58896.peg.2546

45. 7-methyl-3-hydroxy-octanoyl-ACP hydro-lyase
   7-methyl-3-hydroxy-octanoyl-ACP => 7-methyl-trans-oct-2-enoyl-ACP + H2O  (cytosol)
   Genes: 6666666.58896.peg.4486

46. 7-methyl-trans-oct-2-enoyl-ACPNAD+ oxidoreductase (A-specific)
   7-methyl-trans-oct-2-enoyl-ACP + H+ + NADH => 7-methyl-octanoyl-ACP + NAD+  (cytosol)
   Genes: 6666666.58896.peg.4469

47. 7-methyl-octanoyl-ACPmalonyl-[acyl-carrier-protein] C-acyltransferase (decarboxylating)
   7-methyl-octanoyl-ACP + H+ + Malonyl-[acyl-carrier protein] => 9-methyl-3-oxo-decanoyl-ACP + acyl carrier protein + CO2  (cytosol)
   Genes: (6666666.58896.peg.134 or 6666666.58896.peg.4088) and 6666666.58896.peg.3589

48. 9-methyl-3-oxo-decanoyl-ACPNADP+ oxidoreductase
   9-methyl-3-oxo-decanoyl-ACP + H+ + NADPH <=> 9-methyl-3-hydroxy-decanoyl-ACP + NADP+  (cytosol)
   Genes: 6666666.58896.peg.2043 or 6666666.58896.peg.4021 or 6666666.58896.peg.1024 or 6666666.58896.peg.2546

49. 9-methyl-3-hydroxy-decanoyl-ACP hydro-lyase
   9-methyl-3-hydroxy-decanoyl-ACP => 9-methyl-trans-dec-2-enoyl-ACP + H2O  (cytosol)
   Genes: 6666666.58896.peg.4486

50. 9-methyl-trans-dec-2-enoyl-ACPNAD+ oxidoreductase (A-specific)
   9-methyl-trans-dec-2-enoyl-ACP + H+ + NADH => 9-methyl-decanoyl-ACP + NAD+  (cytosol)
   Genes: 6666666.58896.peg.4469

51. 9-methyl-decanoyl-ACPmalonyl-[acyl-carrier-protein] C-acyltransferase (decarboxylating)
   9-methyl-decanoyl-ACP + H+ + Malonyl-[acyl-carrier protein] => 11-methyl-3-oxo-dodecanoyl-ACP + acyl carrier protein + CO2  (cytosol)
   Genes: (6666666.58896.peg.134 or 6666666.58896.peg.4088) and 6666666.58896.peg.3589

52. 11-methyl-3-oxo-dodecanoyl-ACPNADP+ oxidoreductase
   11-methyl-3-oxo-dodecanoyl-ACP + H+ + NADPH <=> 11-methyl-3-hydroxy-dodecanoyl-ACP + NADP+  (cytosol)
   Genes: 6666666.58896.peg.2043 or 6666666.58896.peg.4021 or 6666666.58896.peg.1024 or 6666666.58896.peg.2546

53. 11-methyl-3-hydroxy-dodecanoyl-ACP hydro-lyase
   11-methyl-3-hydroxy-dodecanoyl-ACP => 11-methyl-trans-dodec-2-enoyl-ACP + H2O  (cytosol)
   Genes: 6666666.58896.peg.4486

54. 11-methyl-trans-dodec-2-enoyl-ACPNAD+ oxidoreductase (A-specific)
   11-methyl-trans-dodec-2-enoyl-ACP + H+ + NADH => 11-methyl-dodecanoyl-ACP + NAD+  (cytosol)
   Genes: 6666666.58896.peg.4469

55. 11-methyl-dodecanoyl-ACPmalonyl-[acyl-carrier-protein] C-acyltransferase (decarboxylating)
   11-methyl-dodecanoyl-ACP + H+ + Malonyl-[acyl-carrier protein] => 13-methyl-3-oxo-tetra-decanoyl-ACP + acyl carrier protein + CO2  (cytosol)
   Genes: (6666666.58896.peg.134 or 6666666.58896.peg.4088) and 6666666.58896.peg.3589

56. 13-methyl-3-oxo-tetra-decanoyl-ACPNADP+ oxidoreductase
   13-methyl-3-oxo-tetra-decanoyl-ACP + H+ + NADPH <=> 13-methyl-3-hydroxy-tetra-decanoyl-ACP + NADP+  (cytosol)
   Genes: 6666666.58896.peg.2043 or 6666666.58896.peg.4021 or 6666666.58896.peg.1024 or 6666666.58896.peg.2546

57. 13-methyl-3-hydroxy-tetra-decanoyl-ACP hydro-lyase
   13-methyl-3-hydroxy-tetra-decanoyl-ACP => 13-methyl-trans-tetra-dec-2-enoyl-ACP + H2O  (cytosol)
   Genes: 6666666.58896.peg.4486

58. 13-methyl-trans-tetra-dec-2-enoyl-ACPNAD+ oxidoreductase (A-specific)
   13-methyl-trans-tetra-dec-2-enoyl-ACP + H+ + NADH => 13-methyl-tetra-decanoyl-ACP + NAD+  (cytosol)
   Genes: 6666666.58896.peg.4469

59. 13-methyl-tetra-decanoyl-ACPmalonyl-[acyl-carrier-protein] C-acyltransferase (decarboxylating)
   13-methyl-tetra-decanoyl-ACP + H+ + Malonyl-[acyl-carrier protein] => 15-methyl-3-oxo-hexa-decanoyl-ACP + acyl carrier protein + CO2  (cytosol)
   Genes: (6666666.58896.peg.134 or 6666666.58896.peg.4088) and 6666666.58896.peg.3589

60. 15-methyl-3-oxo-hexa-decanoyl-ACPNADP+ oxidoreductase
   15-methyl-3-oxo-hexa-decanoyl-ACP + H+ + NADPH <=> 15-methyl-3-hydroxy-hexa-decanoyl-ACP + NADP+  (cytosol)
   Genes: 6666666.58896.peg.2043 or 6666666.58896.peg.4021 or 6666666.58896.peg.1024 or 6666666.58896.peg.2546

61. 15-methyl-3-hydroxy-hexa-decanoyl-ACP hydro-lyase
   15-methyl-3-hydroxy-hexa-decanoyl-ACP => 15-methyl-trans-hexa-dec-2-enoyl-ACP + H2O  (cytosol)
   Genes: 6666666.58896.peg.4486

62. 15-methyl-trans-hexa-dec-2-enoyl-ACPNAD+ oxidoreductase (A-specific)
   15-methyl-trans-hexa-dec-2-enoyl-ACP + H+ + NADH => 15-methyl-hexa-decanoyl-ACP + NAD+  (cytosol)
   Genes: 6666666.58896.peg.4469

63. 4-methyl-3-oxo-hexanoyl-ACPmalonyl-[acyl-carrier-protein] C-acyltransferase (decarboxylating)
   2-methylbutanoyl-ACP,2-methylbutyryl-ACP + H+ + Malonyl-[acyl-carrier protein] => 4-methyl-3-oxo-hexanoyl-ACP + acyl carrier protein + CO2  (cytosol)
   Genes: (6666666.58896.peg.134 or 6666666.58896.peg.4088) and 6666666.58896.peg.3589

64. 4-methyl-3-oxo-hexanoyl-ACPNADP+ oxidoreductase
   4-methyl-3-oxo-hexanoyl-ACP + H+ + NADPH <=> 4-methyl-3-hydroxy-hexanoyl-ACP + NADP+  (cytosol)
   Genes: 6666666.58896.peg.2043 or 6666666.58896.peg.4021 or 6666666.58896.peg.1024 or 6666666.58896.peg.2546

65. 4-methyl-3-hydroxy-hexanoyl-ACP hydro-lyase
   4-methyl-3-hydroxy-hexanoyl-ACP => 4-methyl-trans-hex-2-enoyl-ACP + H2O  (cytosol)
   Genes: 6666666.58896.peg.4486

66. 4-methyl-trans-hex-2-enoyl-ACPNAD+ oxidoreductase (A-specific)
   4-methyl-trans-hex-2-enoyl-ACP + H+ + NADH => 4-methyl-hexanoyl-ACP + NAD+  (cytosol)
   Genes: 6666666.58896.peg.4469

67. 4-methyl-hexanoyl-ACPmalonyl-[acyl-carrier-protein] C-acyltransferase (decarboxylating)
   4-methyl-hexanoyl-ACP + H+ + Malonyl-[acyl-carrier protein] => 6-methyl-3-oxo-octanoyl-ACP + acyl carrier protein + CO2  (cytosol)
   Genes: (6666666.58896.peg.134 or 6666666.58896.peg.4088) and 6666666.58896.peg.3589

68. 6-methyl-3-oxo-octanoyl-ACPNADP+ oxidoreductase
   6-methyl-3-oxo-octanoyl-ACP + H+ + NADPH <=> 6-methyl-3-hydroxy-octanoyl-ACP + NADP+  (cytosol)
   Genes: 6666666.58896.peg.2043 or 6666666.58896.peg.4021 or 6666666.58896.peg.1024 or 6666666.58896.peg.2546

69. 6-methyl-3-hydroxy-octanoyl-ACP hydro-lyase
   6-methyl-3-hydroxy-octanoyl-ACP => 6-methyl-trans-oct-2-enoyl-ACP + H2O  (cytosol)
   Genes: 6666666.58896.peg.4486

70. 6-methyl-trans-oct-2-enoyl-ACPNAD+ oxidoreductase (A-specific)
   6-methyl-trans-oct-2-enoyl-ACP + H+ + NADH => 6-methyl-octanoyl-ACP + NAD+  (cytosol)
   Genes: 6666666.58896.peg.4469

71. 6-methyl-octanoyl-ACPmalonyl-[acyl-carrier-protein] C-acyltransferase (decarboxylating)
   6-methyl-octanoyl-ACP + H+ + Malonyl-[acyl-carrier protein] => 8-methyl-3-oxo-decanoyl-ACP + acyl carrier protein + CO2  (cytosol)
   Genes: (6666666.58896.peg.134 or 6666666.58896.peg.4088) and 6666666.58896.peg.3589

72. 8-methyl-3-oxo-decanoyl-ACPNADP+ oxidoreductase
   8-methyl-3-oxo-decanoyl-ACP + H+ + NADPH <=> 8-methyl-3-hydroxy-decanoyl-ACP + NADP+  (cytosol)
   Genes: 6666666.58896.peg.2043 or 6666666.58896.peg.4021 or 6666666.58896.peg.1024 or 6666666.58896.peg.2546

73. 8-methyl-3-hydroxy-decanoyl-ACP hydro-lyase
   8-methyl-3-hydroxy-decanoyl-ACP => 8-methyl-trans-dec-2-enoyl-ACP + H2O  (cytosol)
   Genes: 6666666.58896.peg.4486

74. 8-methyl-trans-dec-2-enoyl-ACPNAD+ oxidoreductase (A-specific)
   8-methyl-trans-dec-2-enoyl-ACP + H+ + NADH => 8-methyl-decanoyl-ACP + NAD+  (cytosol)
   Genes: 6666666.58896.peg.4469

75. 8-methyl-decanoyl-ACPmalonyl-[acyl-carrier-protein] C-acyltransferase (decarboxylating)
   8-methyl-decanoyl-ACP + H+ + Malonyl-[acyl-carrier protein] => 10-methyl-3-oxo-dodecanoyl-ACP + acyl carrier protein + CO2  (cytosol)
   Genes: (6666666.58896.peg.134 or 6666666.58896.peg.4088) and 6666666.58896.peg.3589

76. 10-methyl-3-oxo-dodecanoyl-ACPNADP+ oxidoreductase
   10-methyl-3-oxo-dodecanoyl-ACP + H+ + NADPH <=> 10-methyl-3-hydroxy-dodecanoyl-ACP + NADP+  (cytosol)
   Genes: 6666666.58896.peg.2043 or 6666666.58896.peg.4021 or 6666666.58896.peg.1024 or 6666666.58896.peg.2546

77. 10-methyl-3-hydroxy-dodecanoyl-ACP hydro-lyase
   10-methyl-3-hydroxy-dodecanoyl-ACP => 10-methyl-trans-dodec-2-enoyl-ACP + H2O  (cytosol)
   Genes: 6666666.58896.peg.4486

78. 10-methyl-trans-dodec-2-enoyl-ACPNAD+ oxidoreductase (A-specific)
   10-methyl-trans-dodec-2-enoyl-ACP + H+ + NADH => 10-methyl-dodecanoyl-ACP + NAD+  (cytosol)
   Genes: 6666666.58896.peg.4469

79. 10-methyl-dodecanoyl-ACPmalonyl-[acyl-carrier-protein] C-acyltransferase (decarboxylating)
   10-methyl-dodecanoyl-ACP + H+ + Malonyl-[acyl-carrier protein] => 12-methyl-3-oxo-tetra-decanoyl-ACP + acyl carrier protein + CO2  (cytosol)
   Genes: (6666666.58896.peg.134 or 6666666.58896.peg.4088) and 6666666.58896.peg.3589

80. 12-methyl-3-oxo-tetra-decanoyl-ACPNADP+ oxidoreductase
   12-methyl-3-oxo-tetra-decanoyl-ACP + H+ + NADPH <=> 12-methyl-3-hydroxy-tetra-decanoyl-ACP + NADP+  (cytosol)
   Genes: 6666666.58896.peg.2043 or 6666666.58896.peg.4021 or 6666666.58896.peg.1024 or 6666666.58896.peg.2546

81. 12-methyl-3-hydroxy-tetra-decanoyl-ACP hydro-lyase
   12-methyl-3-hydroxy-tetra-decanoyl-ACP => 12-methyl-trans-tetra-dec-2-enoyl-ACP + H2O  (cytosol)
   Genes: 6666666.58896.peg.4486

82. 12-methyl-trans-tetra-dec-2-enoyl-ACPNAD+ oxidoreductase (A-specific)
   12-methyl-trans-tetra-dec-2-enoyl-ACP + H+ + NADH => 12-methyl-tetra-decanoyl-ACP + NAD+  (cytosol)
   Genes: 6666666.58896.peg.4469

83. 12-methyl-tetra-decanoyl-ACPmalonyl-[acyl-carrier-protein] C-acyltransferase (decarboxylating)
   12-methyl-tetra-decanoyl-ACP + H+ + Malonyl-[acyl-carrier protein] => 14-methyl-3-oxo-hexa-decanoyl-ACP + acyl carrier protein + CO2  (cytosol)
   Genes: (6666666.58896.peg.134 or 6666666.58896.peg.4088) and 6666666.58896.peg.3589

84. 14-methyl-3-oxo-hexa-decanoyl-ACPNADP+ oxidoreductase
   14-methyl-3-oxo-hexa-decanoyl-ACP + H+ + NADPH <=> 14-methyl-3-hydroxy-hexa-decanoyl-ACP + NADP+  (cytosol)
   Genes: 6666666.58896.peg.2043 or 6666666.58896.peg.4021 or 6666666.58896.peg.1024 or 6666666.58896.peg.2546

85. 14-methyl-3-hydroxy-hexa-decanoyl-ACP hydro-lyase
   14-methyl-3-hydroxy-hexa-decanoyl-ACP => 14-methyl-trans-hexa-dec-2-enoyl-ACP + H2O  (cytosol)
   Genes: 6666666.58896.peg.4486

86. 14-methyl-trans-hexa-dec-2-enoyl-ACPNAD+ oxidoreductase (A-specific)
   14-methyl-trans-hexa-dec-2-enoyl-ACP + H+ + NADH => 14-methyl-hexa-decanoyl-ACP + NAD+  (cytosol)
   Genes: 6666666.58896.peg.4469

87. fatty-acid--CoA ligase (tetradecanoate)
   ATP + CoA + tetradecanoate (n-C14:0) <=> AMP + Diphosphate + Tetradecanoyl-CoA (n-C14:0CoA)  (cytosol)
   Genes: 6666666.58896.peg.1304 or 6666666.58896.peg.720 or 6666666.58896.peg.2315 or 6666666.58896.peg.3789 or 6666666.58896.peg.2973

88. fatty-acid--CoA ligase (hexadecanoate), EC 6.2.1.3
   ATP + CoA + Hexadecanoate (n-C16:0) <=> AMP + Palmitoyl-CoA (n-C16:0CoA) + Diphosphate  (cytosol)
   Genes: 6666666.58896.peg.1304 or 6666666.58896.peg.720 or 6666666.58896.peg.2315 or 6666666.58896.peg.3789 or 6666666.58896.peg.2973

89. Fatty-Acid- Coenzyme A Ligase (Hexadecenoate)
   ATP + CoA + Hexadecenoate (n-C16:1) <=> AMP + Hexadecenoyl-CoA (n-C16:1CoA) + Diphosphate  (cytosol)
   Genes: 6666666.58896.peg.1304 or 6666666.58896.peg.720 or 6666666.58896.peg.2315 or 6666666.58896.peg.3789 or 6666666.58896.peg.2973

90. fatty-acid--CoA ligase (octadecanoate), EC 6.2.1.3
   ATP + CoA + octadecanoate (n-C18:0) <=> AMP + Diphosphate + Stearoyl-CoA (n-C18:0CoA)  (cytosol)
   Genes: 6666666.58896.peg.1304 or 6666666.58896.peg.720 or 6666666.58896.peg.2315 or 6666666.58896.peg.3789 or 6666666.58896.peg.2973

91. fatty-acid--CoA ligase (octadecenoate)
   ATP + CoA + octadecenoate (n-C18:1) <=> AMP + Octadecenoyl-CoA (n-C18:1CoA) + Diphosphate  (cytosol)
   Genes: 6666666.58896.peg.1304 or 6666666.58896.peg.720 or 6666666.58896.peg.2315 or 6666666.58896.peg.3789 or 6666666.58896.peg.2973

92. fatty-acid--CoA ligase (ANTEISO15)
   ATP + CoA + Fatty acid (Anteiso-C15:0) <=> fa4coa,Anteiso-C15:0 CoA Anteisopentadecanoyl-CoA + AMP + Diphosphate  (cytosol)
   Genes: 6666666.58896.peg.1304 or 6666666.58896.peg.720 or 6666666.58896.peg.2315 or 6666666.58896.peg.3789 or 6666666.58896.peg.2973

93. fatty-acid--CoA ligase (ANTEISO17)
   ATP + CoA + Fatty acid (Anteiso-C17:0) <=> fa12coa,Anteiso-C17:0 CoA Anteisoheptadecanoyl-CoA + AMP + Diphosphate  (cytosol)
   Genes: 6666666.58896.peg.1304 or 6666666.58896.peg.720 or 6666666.58896.peg.2315 or 6666666.58896.peg.3789 or 6666666.58896.peg.2973

94. fatty-acid--CoA ligase (ISO14)
   ATP + CoA + Fatty acid (Iso-C14:0) <=> AMP + fa1coa,Iso-C14:0 CoA Isotetradecanoyl-CoA + Diphosphate  (cytosol)
   Genes: 6666666.58896.peg.1304 or 6666666.58896.peg.720 or 6666666.58896.peg.2315 or 6666666.58896.peg.3789 or 6666666.58896.peg.2973

95. fatty-acid--CoA ligase (ISO15)
   ATP + CoA + Fatty acid (Iso-C15:0) <=> AMP + fa3coa,Iso-C15:0 CoA Isopentadecanoyl-CoA + Diphosphate  (cytosol)
   Genes: 6666666.58896.peg.1304 or 6666666.58896.peg.720 or 6666666.58896.peg.2315 or 6666666.58896.peg.3789 or 6666666.58896.peg.2973

96. fatty-acid--CoA ligase (ISO16)
   ATP + CoA + Fatty acid (iso-C16:0) <=> AMP + fa6coa,Iso-C16:0 CoA Isohexadecanoyl-CoA + Diphosphate  (cytosol)
   Genes: 6666666.58896.peg.1304 or 6666666.58896.peg.720 or 6666666.58896.peg.2315 or 6666666.58896.peg.3789 or 6666666.58896.peg.2973

97. fatty-acid--CoA ligase (ISO17)
   ATP + CoA + Fatty acid (Iso-C17:0) <=> AMP + fa11coa, Iso-C17:0 CoA Isoheptadecanoyl-CoA + Diphosphate  (cytosol)
   Genes: 6666666.58896.peg.1304 or 6666666.58896.peg.720 or 6666666.58896.peg.2315 or 6666666.58896.peg.3789 or 6666666.58896.peg.2973

98. beta-ketoacyl-ACP synthase, EC 2.3.1.-, 2.3.1.179, 2.3.1.180
   Acetyl-ACP + H+ + Malonyl-[acyl-carrier protein] => acyl carrier protein + Acetoacetyl-ACP + CO2  (cytosol)
   Genes: (6666666.58896.peg.134 or 6666666.58896.peg.4088) and 6666666.58896.peg.3589

99. 3-oxoacyl-[acyl-carrier-protein] reductase (n-C4:0), EC 1.1.1.100
   Acetoacetyl-ACP + H+ + NADPH <=> (3R)-3-Hydroxyacyl-[acyl-carrier protein] + NADP+  (cytosol)
   Genes: 6666666.58896.peg.2043 or 6666666.58896.peg.4021 or 6666666.58896.peg.1024 or 6666666.58896.peg.2546

100. 3-hydroxyacyl-[acyl-carrier-protein] dehydratase (n-C4:0), EC 4.2.1.58
   (3R)-3-Hydroxyacyl-[acyl-carrier protein] => But-2-enoyl-[acyl-carrier protein] + H2O  (cytosol)
   Genes: 6666666.58896.peg.4486

101. enoyl-[acyl-carrier-protein] reductase (NADH) (n-C4:0), EC 2.3.1.-
   But-2-enoyl-[acyl-carrier protein] + H+ + NADH => Butyryl-ACP (n-C4:0ACP) + NAD+  (cytosol)
   Genes: 6666666.58896.peg.4469

102. 3-oxoacyl-[acyl-carrier-protein] synthase (n-C6:0), EC 2.3.1.86
   Butyryl-ACP (n-C4:0ACP) + H+ + Malonyl-[acyl-carrier protein] => 3-Oxohexanoyl-[acyl-carrier protein] + acyl carrier protein + CO2  (cytosol)
   Genes: (6666666.58896.peg.134 or 6666666.58896.peg.4088) and 6666666.58896.peg.3589

103. 3-oxoacyl-[acyl-carrier-protein] reductase (n-C6:0), EC 1.1.1.100, 2.3.1.-, 2.3.1.85
   3-Oxohexanoyl-[acyl-carrier protein] + H+ + NADPH <=> (R)-3-Hydroxyhexanoyl-[acyl-carrier protein] + NADP+  (cytosol)
   Genes: 6666666.58896.peg.2043 or 6666666.58896.peg.4021 or 6666666.58896.peg.1024 or 6666666.58896.peg.2546

104. 3-hydroxyacyl-[acyl-carrier-protein] dehydratase (n-C6:0), EC 2.3.1.-, 2.3.1.85, 2.3.1.86
   (R)-3-Hydroxyhexanoyl-[acyl-carrier protein] => H2O + trans-Hex-2-enoyl-[acyl-carrier protein]  (cytosol)
   Genes: 6666666.58896.peg.4486

105. enoyl-[acyl-carrier-protein] reductase (NADH) (n-C6:0), EC 2.3.1.-
   H+ + NADH + trans-Hex-2-enoyl-[acyl-carrier protein] => Hexanoyl-ACP (n-C6:0ACP) + NAD+  (cytosol)
   Genes: 6666666.58896.peg.4469

106. 3-oxoacyl-[acyl-carrier-protein] synthase (n-C8:0), EC 2.3.1.86
   H+ + Hexanoyl-ACP (n-C6:0ACP) + Malonyl-[acyl-carrier protein] => 3-Oxooctanoyl-[acyl-carrier protein] + acyl carrier protein + CO2  (cytosol)
   Genes: (6666666.58896.peg.134 or 6666666.58896.peg.4088) and 6666666.58896.peg.3589

107. 3-oxoacyl-[acyl-carrier-protein] reductase (n-C8:0), EC 1.1.1.100, 2.3.1.-, 2.3.1.85
   3-Oxooctanoyl-[acyl-carrier protein] + H+ + NADPH <=> (R)-3-Hydroxyoctanoyl-[acyl-carrier protein] + NADP+  (cytosol)
   Genes: 6666666.58896.peg.2043 or 6666666.58896.peg.4021 or 6666666.58896.peg.1024 or 6666666.58896.peg.2546

108. 3-hydroxyacyl-[acyl-carrier-protein] dehydratase (n-C8:0), EC 2.3.1.-, 2.3.1.85, 2.3.1.86
   (R)-3-Hydroxyoctanoyl-[acyl-carrier protein] => H2O + trans-Oct-2-enoyl-[acyl-carrier protein]  (cytosol)
   Genes: 6666666.58896.peg.4486

109. enoyl-[acyl-carrier-protein] reductase (NADH) (n-C8:0), EC 2.3.1.-
   H+ + NADH + trans-Oct-2-enoyl-[acyl-carrier protein] => NAD+ + Octanoyl-ACP (n-C8:0ACP)  (cytosol)
   Genes: 6666666.58896.peg.4469

110. 3-oxoacyl-[acyl-carrier-protein] synthase (n-C10:0), EC 2.3.1.86
   H+ + Malonyl-[acyl-carrier protein] + Octanoyl-ACP (n-C8:0ACP) => 3-Oxodecanoyl-[acyl-carrier protein] + acyl carrier protein + CO2  (cytosol)
   Genes: (6666666.58896.peg.134 or 6666666.58896.peg.4088) and 6666666.58896.peg.3589

111. 3-oxoacyl-[acyl-carrier-protein] reductase (n-C10:0), EC 1.1.1.100, 2.3.1.-, 2.3.1.85
   3-Oxodecanoyl-[acyl-carrier protein] + H+ + NADPH <=> (R)-3-Hydroxydecanoyl-[acyl-carrier protein] + NADP+  (cytosol)
   Genes: 6666666.58896.peg.2043 or 6666666.58896.peg.4021 or 6666666.58896.peg.1024 or 6666666.58896.peg.2546

112. 3-hydroxyacyl-[acyl-carrier-protein] dehydratase (n-C10:0), EC 2.3.1.-, 2.3.1.85, 2.3.1.86
   (R)-3-Hydroxydecanoyl-[acyl-carrier protein] => H2O + trans-Dec-2-enoyl-[acyl-carrier protein]  (cytosol)
   Genes: 6666666.58896.peg.4486

113. enoyl-[acyl-carrier-protein] reductase (NADH) (n-C10:0), EC 2.3.1.-
   H+ + NADH + trans-Dec-2-enoyl-[acyl-carrier protein] => Decanoyl-ACP (n-C10:0ACP) + NAD+  (cytosol)
   Genes: 6666666.58896.peg.4469

114. 3-oxoacyl-[acyl-carrier-protein] synthase (n-C12:0), EC 2.3.1.86
   Decanoyl-ACP (n-C10:0ACP) + H+ + Malonyl-[acyl-carrier protein] => 3-Oxododecanoyl-[acyl-carrier protein] + acyl carrier protein + CO2  (cytosol)
   Genes: (6666666.58896.peg.134 or 6666666.58896.peg.4088) and 6666666.58896.peg.3589

115. 3-oxoacyl-[acyl-carrier-protein] reductase (n-C12:0), EC 1.1.1.100, 2.3.1.-, 2.3.1.85
   3-Oxododecanoyl-[acyl-carrier protein] + H+ + NADPH <=> (R)-3-Hydroxydodecanoyl-[acyl-carrier protein] + NADP+  (cytosol)
   Genes: 6666666.58896.peg.2043 or 6666666.58896.peg.4021 or 6666666.58896.peg.1024 or 6666666.58896.peg.2546

116. 3-hydroxyacyl-[acyl-carrier-protein] dehydratase (n-C12:0), EC 2.3.1.-, 2.3.1.85, 2.3.1.86
   (R)-3-Hydroxydodecanoyl-[acyl-carrier protein] => H2O + trans-Dodec-2-enoyl-[acyl-carrier protein]  (cytosol)
   Genes: 6666666.58896.peg.4486

117. enoyl-[acyl-carrier-protein] reductase (NADH) (n-C12:0), EC 2.3.1.-
   H+ + NADH + trans-Dodec-2-enoyl-[acyl-carrier protein] => Dodecanoyl-ACP (n-C12:0ACP) + NAD+  (cytosol)
   Genes: 6666666.58896.peg.4469

Genes: 6666666.58896.peg.4486, 6666666.58896.peg.2043, 6666666.58896.peg.4021, 6666666.58896.peg.1024, 6666666.58896.peg.2546, 6666666.58896.peg.134, 6666666.58896.peg.4088, 6666666.58896.peg.3589, 6666666.58896.peg.4469, 6666666.58896.peg.1304, 6666666.58896.peg.720, 6666666.58896.peg.2315, 6666666.58896.peg.3789, 6666666.58896.peg.2973